One subsystem of iML1515_TRBA (SchubertP/DeleteriousGenes), a genome-scale metabolic model of Escherichia coli str. K-12 substr. MG1655: 8 reactions and 2 genes.
The model file names no subsystems; reactions are grouped by the subsystem or pathway that their identifiers have in BiGG, VMH, KEGG or MetaCyc, so a group may be only a fragment of its pathway.

- H2O + NADH → (R)-NADHX + fwd efficiency NADHHR_enzyme in the cytosol. NADH hydratase, encoded by gapA [b1779].
- Adenosine 5'-(3-{5-[(2S)-5-carbamoyl-2-hydroxy-3,4-dihydropyridin-1-yl]-5-deoxy-?-D-ribofuranosyl} dihydrogen diphosphate) + rev efficiency NADHXE_enzyme ⇌ (R)-NADHX + fwd efficiency NADHXE_enzyme in the cytosol. NADHX epimerase, encoded by nnr [b4167].
- H2O + NADPH → (R)-NADPHX + fwd efficiency NADPHHR_enzyme in the cytosol. NADPH hydratase, encoded by gapA [b1779].
- (R)-NADPHX + rev efficiency NADPHXE_enzyme ⇌ (S)-NADPHX + fwd efficiency NADPHXE_enzyme in the cytosol. NADPHX epimerase, encoded by nnr [b4167].
- ADP + (S)-NADPHX → AMP + H+ + NADPH + Phosphate + fwd efficiency NADPHXD_enzyme in the cytosol. NADPHX dehydratase, encoded by nnr [b4167].
- H2O + NADPH → (S)-NADPHX + fwd efficiency NADPHHS_enzyme in the cytosol. NADPH hydratase, encoded by gapA [b1779].
- H2O + NADH → Adenosine 5'-(3-{5-[(2S)-5-carbamoyl-2-hydroxy-3,4-dihydropyridin-1-yl]-5-deoxy-?-D-ribofuranosyl} dihydrogen diphosphate) + fwd efficiency NADHHS_enzyme in the cytosol. NADH hydratase, encoded by gapA [b1779].
- ADP + Adenosine 5'-(3-{5-[(2S)-5-carbamoyl-2-hydroxy-3,4-dihydropyridin-1-yl]-5-deoxy-?-D-ribofuranosyl} dihydrogen diphosphate) → AMP + H+ + NADH + Phosphate + fwd efficiency NADHXD_enzyme in the cytosol. NADHX dehydratase, encoded by nnr [b4167].

Subsystem: Metabolite Repair